One subsystem of SRR9275132.asm1 (Gibbons-Lab/2021_microbiome_course_data), a genome-scale metabolic model of an organism or community that the file does not name: 25 reactions and 13 genes.
The model file names no subsystems; reactions are grouped by the subsystem or pathway that their identifiers have in BiGG, VMH, KEGG or MetaCyc, so a group may be only a fragment of its pathway.

1. 3 hydroxyacyl CoA dehydratase  3 hydroxy  4Z  decenyl CoA
   3 Hydroxy 4Z decenoyl CoA ⇌ 2 trans 4 cis decadienoyl CoA + H2O  (cytosol)
   Genes: k141_751_10

2. Linoleoyl-CoA hydrolase (18:2(9Z,12Z)), EC 3.1.2.2
   H2O + Linoleic coenzyme A → Coenzyme A + H+ + Linoleic acid (all cis C18:2) n-6  (cytosol)

3. Fatty acid  CoA ligase  tetradecenoate, EC 6.2.1.3
   ATP + Coenzyme A + Tetradecenoate (n-C14:1) → AMP + Diphosphate + Tetradecenoyl-CoA (n-C14:1CoA)  (cytosol)
   Genes: k141_1046_3 or k141_254_3 or k141_342_151 or k141_443_30 or k141_53_4 or k141_802_64

4. Fatty acid  CoA ligase  hexanoate
   ATP + Coenzyme A + Hexanoate (n-C6:0) → AMP + Hexanoyl-CoA (n-C6:0CoA) + Diphosphate  (cytosol)
   Genes: k141_53_4

5. 3 hydroxyacyl CoA dehydrogenase  3 oxo  4Z  decenyl CoA
   3 Hydroxy 4Z decenoyl CoA + Nicotinamide adenine dinucleotide → 3 oxo 4Z decenoyl CoA + H+ + Nicotinamide adenine dinucleotide - reduced  (cytosol)

6. Palmitoyl Coenzyme A Hydrolase
   H2O + Vaccenyl coenzyme A → Coenzyme A + H+ + Vaccenic acid  (cytosol)

7. Malonyl-CoA Decarboxylase cytoplasmic, EC 4.1.1.9
   H+ + Malonyl CoA → Acetyl-CoA + CO2  (cytosol)
   Genes: k141_1027_31 and k141_443_10 and k141_823_13

8. Fatty acid synthase  n C80   lumped reaction, EC 2.3.1.85
   Acetyl-CoA + 8 H+ + 3 Malonyl CoA + 6 Nicotinamide adenine dinucleotide phosphate - reduced → 3 CO2 + 4 Coenzyme A + 2 H2O + 6 Nicotinamide adenine dinucleotide phosphate + Octanoate (n-C8:0)  (cytosol)
   Genes: k141_34_71 and k141_406_4

9. Fatty acid synthase  n C100, EC 2.3.1.85
   3 H+ + Malonyl CoA + 2 Nicotinamide adenine dinucleotide phosphate - reduced + Octanoate (n-C8:0) → CO2 + Coenzyme A + Decanoate (n-C10:0) + H2O + 2 Nicotinamide adenine dinucleotide phosphate  (cytosol)
   Genes: k141_34_71 and k141_406_4

10. Fatty acid synthase  n C120, EC 2.3.1.85
   Decanoate (n-C10:0) + 3 H+ + Malonyl CoA + 2 Nicotinamide adenine dinucleotide phosphate - reduced → CO2 + Coenzyme A + Dodecanoate (n-C12:0) + H2O + 2 Nicotinamide adenine dinucleotide phosphate  (cytosol)
   Genes: k141_34_71 and k141_406_4

11. Fatty acid synthase  n C140, EC 2.3.1.85
   Dodecanoate (n-C12:0) + 3 H+ + Malonyl CoA + 2 Nicotinamide adenine dinucleotide phosphate - reduced → CO2 + Coenzyme A + H2O + 2 Nicotinamide adenine dinucleotide phosphate + Tetradecanoate (n-C14:0)  (cytosol)
   Genes: k141_86_5 or (k141_34_71 and k141_406_4)

12. Fatty acid oxidation (tetradecanoate)
   ATP + 7 Coenzyme A + 6 Flavin adenine dinucleotide oxidized + 6 H2O + 6 Nicotinamide adenine dinucleotide + Tetradecanoate (n-C14:0) → 7 Acetyl-CoA + AMP + 6 Flavin adenine dinucleotide reduced + 6 H+ + 6 Nicotinamide adenine dinucleotide - reduced + Diphosphate  (cytosol)

13. Fatty acid synthase  n C160, EC 2.3.1.85
   3 H+ + Malonyl CoA + 2 Nicotinamide adenine dinucleotide phosphate - reduced + Tetradecanoate (n-C14:0) → CO2 + Coenzyme A + H2O + Hexadecanoate (n-C16:0) + 2 Nicotinamide adenine dinucleotide phosphate  (cytosol)
   Genes: k141_34_71 and k141_406_4

14. Fatty acid oxidation (n-C16:0)
   ATP + 8 Coenzyme A + 7 Flavin adenine dinucleotide oxidized + 7 H2O + Hexadecanoate (n-C16:0) + 7 Nicotinamide adenine dinucleotide → 8 Acetyl-CoA + AMP + 7 Flavin adenine dinucleotide reduced + 7 H+ + 7 Nicotinamide adenine dinucleotide - reduced + Diphosphate  (cytosol)

15. Fatty acid synthase  n C180, EC 2.3.1.85
   3 H+ + Hexadecanoate (n-C16:0) + Malonyl CoA + 2 Nicotinamide adenine dinucleotide phosphate - reduced → CO2 + Coenzyme A + H2O + 2 Nicotinamide adenine dinucleotide phosphate + Octadecanoate (n-C18:0)  (cytosol)
   Genes: k141_34_71 and k141_406_4

16. Fatty acid oxidation (octadecanoate)
   ATP + 9 Coenzyme A + 8 Flavin adenine dinucleotide oxidized + 8 H2O + 8 Nicotinamide adenine dinucleotide + Octadecanoate (n-C18:0) → 9 Acetyl-CoA + AMP + 8 Flavin adenine dinucleotide reduced + 8 H+ + 8 Nicotinamide adenine dinucleotide - reduced + Diphosphate  (cytosol)

17. Fatty acid synthase  n C181
   4 H+ + Hexadecanoate (n-C16:0) + Malonyl CoA + 3 Nicotinamide adenine dinucleotide phosphate - reduced + O2 → CO2 + Coenzyme A + 3 H2O + 3 Nicotinamide adenine dinucleotide phosphate + Octadecenoate (n-C18:1)  (cytosol)
   Genes: k141_34_71 and k141_406_4

18. Fatty acid synthase  n C161
   4 H+ + Malonyl CoA + 3 Nicotinamide adenine dinucleotide phosphate - reduced + O2 + Tetradecanoate (n-C14:0) → CO2 + Coenzyme A + 3 H2O + Hexadecenoate (n-C16:1) + 3 Nicotinamide adenine dinucleotide phosphate  (cytosol)
   Genes: k141_34_71 and k141_406_4

19. Long-Chain-Fatty-Acid Coenzyme A Ligase
   ATP + Coenzyme A + Dodecanoate (n-C12:0) → AMP + Dodecanoyl-CoA (n-C12:0CoA) + Diphosphate  (cytosol)
   Genes: k141_1046_3 or k141_254_3 or k141_443_30 or k141_53_4 or k141_802_64

20. Fatty acid CoA thioesterase  pentanoate
   H2O + Pentanoyl-CoA → Coenzyme A + H+ + Pentanoate  (cytosol)

21. Fatty acid  CoA ligase  pentanoate
   ATP + Coenzyme A + Pentanoate → AMP + Diphosphate + Pentanoyl-CoA  (cytosol)
   Genes: k141_53_4

22. Fatty acid CoA thioesterase  heptanoate
   H2O + Heptanoyl-COA → Coenzyme A + H+ + Heptanoate  (cytosol)

23. Acyl-CoA synthetase (7:0)
   ATP + Coenzyme A + Heptanoate → AMP + Heptanoyl-COA + Diphosphate  (cytosol)
   Genes: k141_254_3 or k141_443_30 or k141_53_4

24. Fatty acid CoA thioesterase  nonanoate
   H2O + Nonanoyl CoA → Coenzyme A + H+ + Nonanoate  (cytosol)

25. Fatty acid  CoA ligase  nonanoic acid
   ATP + Coenzyme A + Nonanoate → AMP + Nonanoyl CoA + Diphosphate  (cytosol)
   Genes: k141_53_4

Genes: k141_751_10, k141_1046_3, k141_254_3, k141_342_151, k141_443_30, k141_53_4, k141_802_64, k141_34_71, k141_406_4, k141_86_5, k141_1027_31, k141_443_10, k141_823_13

Subsystem: Fatty Acid Metabolism